Cyanoamino acid metabolism in [Eubacterium] sp. 38 16 & CAG:146 (metagenomic species pangenome msp_0337)
Subsystem of Gut microbiome atlas model msp_0337, a genome-scale metabolic model of [Eubacterium] sp. 38 16 & CAG:146 (metagenomic species pangenome msp_0337). It holds 5 reactions.
The model file names no subsystems; reactions are grouped by the subsystem or pathway that their identifiers have in BiGG, VMH, KEGG or MetaCyc, so a group may be only a fragment of its pathway.

reaction | equation | compartment | EC | gene rule | PMID
gamma-Amino-gamma-cyanobutanoate aminohydrolase | NH3 + L-Glutamate → 2 H2O + H+ + 4-Amino-4-cyanobutanoic acid | cytosol | 3.5.5.1 | - | -
amygdalin beta-glucosidase | H2O + (R)-Amygdalin → D-Glucose + (R)-Prunasin | cytosol | 3.2.1.117 | - | -
(R)-Prunasin beta-D-glucohydrolase | H2O + (R)-Prunasin → D-Glucose + Mandelonitrile | cytosol | 3.2.1.118 | - | -
alpha-Aminopropiononitrile aminohydrolase | NH3 + Alanine → 2 H2O + H+ + alpha-Aminopropiononitrile | cytosol | 3.5.5.1 | - | -
nitrilase | NH3 + L-Alanine → 2 H2O + H+ + alpha-Aminopropiononitrile | cytosol | 3.5.5.1 | - | -